peptidoglycan recycling I in Roseicyclus elongatus
Subsystem of Roseibacterium-elongatum (paromita98/RECONSTRUCTION-OF-GENOME-SCALE-METABOLIC-MODEL), a genome-scale metabolic model of Roseicyclus elongatus. It holds 20 reactions and 4 genes.

1. chitobiose N-acetylglucosaminohydrolase (rxn00016_c0), EC 3.2.1.52, 3.2.1.29, 3.2.1.30
   H2O + Chitobiose => 2 N-Acetyl-D-glucosamine  (cytosol)
   KEGG R00022, R06141; MetaNetX MNXR95628

2. D-Glucosamine 1-phosphate 1,6-phosphomutase (rxn01485_c0), EC 5.4.2.10
   D-Glucosamine1-phosphate <=> D-Glucosamine phosphate  (cytosol)
   Genes: NZ_CP004372_1_3260344_3259013
   KEGG R02060; MetaNetX MNXR102526

3. beta-D-Galactosyl-1,4-beta-D-glucosylceramide N-acetylhexosaminohydrolase (rxn02495_c0), EC 3.2.1.52, 3.2.1.29, 3.2.1.30
   H2O + GA2 => N-Acetyl-D-chondrosamine + LacCer  (cytosol)
   KEGG R03492, R06001; MetaNetX MNXR108207

4. N-Acetylmuramoyl-Ala amidohydrolase (rxn02875_c0), EC 3.5.1.28, 3.4.19.10
   H2O + N-Acetylmuramoyl-Ala <=> L-Alanine + N-Acetyl-D-muramoate  (cytosol)

5. Trihexosylceramide N-acetylhexosaminohydrolase (rxn02922_c0), EC 3.2.1.52, 3.2.1.29, 3.2.1.30
   H2O + Globoside => N-Acetyl-D-chondrosamine + Trihexosylceramide  (cytosol)
   KEGG R04184, R05963; MetaNetX MNXR108717

6. Acetyl-CoA:D-glucosamine-1-phosphate N-acetyltransferase (rxn03638_c0), EC 2.3.1.157
   Acetyl-CoA + D-Glucosamine1-phosphate => H+ + CoA + N-Acetyl-D-glucosamine1-phosphate  (cytosol)
   Genes: NZ_CP004372_1_93743_95068

7. UTP:N-acetyl-alpha-D-glucosamine-1-phosphate uridylyltransferase (rxn00293_c0), EC 2.7.7.23
   UTP + N-Acetyl-D-glucosamine1-phosphate <=> PPi + UDP-N-acetylglucosamine  (cytosol)
   Genes: NZ_CP004372_1_93743_95068

8. Phosphoenolpyruvate:UDP-N-acetyl-D-glucosamine 1-carboxyvinyl-transferase (rxn00461_c0), EC 2.5.1.7
   Phosphoenolpyruvate + UDP-N-acetylglucosamine => Phosphate + UDP-N-acetylglucosamine enolpyruvate  (cytosol)
   Genes: NZ_CP004372_1_3425404_3424139
   KEGG R00660; MetaNetX MNXR105032

9. UDP-N-acetylmuramate:NADP+ oxidoreductase (rxn02284_c0), EC 1.3.1.98, 1.1.1.158
   H+ + NADH + UDP-N-acetylglucosamine enolpyruvate => NAD + UDP-MurNAc  (cytosol)
   Genes: NZ_CP004372_1_3294818_3293880
   MetaNetX MNXR108012

10. UDP-N-acetylmuramate:NADP+ oxidoreductase (rxn02285_c0), EC 1.3.1.98, 1.1.1.158
   H+ + NADPH + UDP-N-acetylglucosamine enolpyruvate => NADP + UDP-MurNAc  (cytosol)
   Genes: NZ_CP004372_1_3294818_3293880
   MetaNetX MNXR105041

11. N-Acetyl-D-galactosaminyl-(N-acetylneuraminyl)-D-galactosyl-D- glucosylceramide N-acetylhexosaminohydrolase (rxn06737_c0), EC 3.2.1.52, 3.2.1.29, 3.2.1.30
   H2O + GM2 => N-Acetyl-D-chondrosamine + GM3  (cytosol)
   KEGG R04586, R06004; MetaNetX MNXR108983

12. murein L,D-carboxypeptidase (murein5px4p) (periplasm) (rxn08926_c0), EC 3.4.17.13
   H2O + two disacharide linked murein units, pentapeptide crosslinked tetrapeptide (A2pm->D-ala) (middle of chain) <=> Ala-Ala + two disacharide linked murein units, tripeptide crosslinked tetrapeptide (A2pm->D-ala) (middle of chain)  (cytosol)

13. murein L,D-carboxypeptidase (murein5p5p) (periplasm) (rxn08928_c0), EC 3.4.17.13
   H2O + two linked disacharide pentapeptide murein units (uncrosslinked, middle of chain) <=> Ala-Ala + two linked disacharide pentapeptide and tripeptide murein units (uncrosslinked, middle of chain)  (cytosol)

14. murein L,D-carboxypeptidase (murein4p4p) (periplasm) (rxn08927_c0), EC 3.4.17.13
   H2O + two linked disacharide tetrapeptide murein units (uncrosslinked, middle of chain) <=> D-Alanine + two linked disacharide tetrapeptide and tripeptide murein units (uncrosslinked, middle of chain)  (cytosol)

15. murein L,D-carboxypeptidase (murein4p3p) (periplasm) (rxn08929_c0), EC 3.4.17.13
   H2O + two linked disacharide tetrapeptide and tripeptide murein units (uncrosslinked, middle of chain) <=> D-Alanine + two linked disacharide tripeptide murein units (uncrosslinked, middle of chain)  (cytosol)

16. murein L,D-carboxypeptidase (murein5px3p) (periplasm) (rxn08930_c0), EC 3.4.17.13
   H2O + two disacharide linked murein units, pentapeptide corsslinked tripeptide (A2pm->A2pm) (middle of chain) => Ala-Ala + two disacharide linked murein units, tripeptide crosslinked tripeptide (A2pm->A2pm) (middle of chain)  (cytosol)

17. chitobiose N-acetylglucosaminohydrolase (rxn15005_c0), EC 3.2.1.52, 3.2.1.29, 3.2.1.30
   H2O + Chitobiose => 2 N-Acetyl-beta-D-glucosamine  (cytosol)

18. beta-D-Galactosyl-1,4-beta-D-glucosylceramide N-acetylhexosaminohydrolase (rxn15406_c0), EC 3.2.1.52, 3.2.1.29, 3.2.1.30
   H2O + GA2 => LacCer + N-Acetyl-beta-D-galactosamine  (cytosol)

19. Trihexosylceramide N-acetylhexosaminohydrolase (rxn15451_c0), EC 3.2.1.52, 3.2.1.29, 3.2.1.30
   H2O + Globoside => Trihexosylceramide + N-Acetyl-beta-D-galactosamine  (cytosol)

20. N-Acetyl-D-galactosaminyl-(N-acetylneuraminyl)-D-galactosyl-D- glucosylceramide N-acetylhexosaminohydrolase (rxn15478_c0), EC 3.2.1.52, 3.2.1.29, 3.2.1.30
   H2O + GM2 => GM3 + N-Acetyl-beta-D-galactosamine  (cytosol)

Genes: NZ_CP004372_1_93743_95068, NZ_CP004372_1_3425404_3424139, NZ_CP004372_1_3260344_3259013, NZ_CP004372_1_3294818_3293880